Reactions with no subsystem in Atopobium parvulum (metagenomic species pangenome msp_1191c) (part 1 of 3)
Subsystem of Gut microbiome atlas model msp_1191c, a genome-scale metabolic model of Atopobium parvulum (metagenomic species pangenome msp_1191c). It holds 432 reactions.

- NADH + H2O2 + H+ => 2 H2O + NAD in the cytosol. NADH:hydrogen-peroxide oxidoreductase (EC 1.11.1.1), no gene assigned.
- Phosphate + PPi => H2O + Triphosphate in the cytosol. Triphosphate phosphohydrolase (EC 3.6.1.25, 3.6.1.1), no gene assigned.
- ADP + H+ + Triphosphate => ATP + PPi in the cytosol. ATP:polyphosphate phosphotransferase (EC 2.7.4.1), no gene assigned.
- AMP + H+ + Triphosphate <=> ADP + PPi in the cytosol. adenylate kinase (Inorganic triphosphate) (EC 2.7.4.3), no gene assigned.
- H2O + Adenosine 3-5-bisphosphate => Phosphate + AMP + H+ in the cytosol. Adenosine 3',5'-bisphosphate 3'(2')-phosphohydrolase (EC 3.1.3.7), no gene assigned.
- NH3 + S-Inosyl-L-homocysteine => H2O + S-Adenosyl-homocysteine + H+ in the cytosol. S-Adenosyl-L-homocysteine aminohydrolase (EC 3.5.4.28), no gene assigned.
- 2 S-Adenosyl-L-methionine + UroporphyrinogenIII <=> 2 S-Adenosyl-homocysteine + 4 H+ + Sirohydrochlorin in the cytosol. uroporphyrinogen methyltransferase (EC 2.1.1.107), no gene assigned.
- Fe2+ + Sirohydrochlorin <=> 2 H+ + Siroheme in the cytosol. sirohydrochlorin ferrochelatase, no gene assigned.
- 54.613 H2O + 59.98 ATP + 0.001787 NAD + 4.5e-05 NADH + 0.000335 NADPH + 0.000112 NADP + 0.000168 CoA + 0.01128 NH3 + 0.000223 FAD + 0.000223 Pyridoxal phosphate + 0.000223 S-Adenosyl-L-methionine + 0.000279 Acetyl-CoA + 0.2557 L-Glutamate + 0.000223 Heme + 0.003008 Mn2+ + 0.5953 Glycine + 0.003008 Zn2+ + 0.4991 L-Alanine + 0.2091 GTP + 0.3334 L-Lysine + 0.2342 L-Aspartate + 0.000223 GSH + 0.00376 Sulfate + 0.2874 L-Arginine + 0.1298 CTP + 0.2557 L-Glutamine + 0.2097 L-Serine + 0.000223 TPP + 0.003008 Cu2+ + 0.1493 L-Methionine + 0.1401 UTP + 0.004512 Ca2+ + 0.05523 L-Tryptophan + 0.18 L-Phenylalanine + 0.134 L-Tyrosine + 3.1e-05 Malonyl-CoA + 9.8e-05 Succinyl-CoA + 0.08899 L-Cysteine + 0.000223 Tetrahydrofolate + 0.004512 Cl- + 0.4378 L-Leucine + 0.02481 dATP + 0.03327 Putrescine + 0.0921 L-Histidine + 0.000223 5-10-Methylenetetrahydrofolate + 0.2148 L-Proline + 0.2342 L-Asparagine + 0.003008 Co2+ + 0.4119 L-Valine + 0.2465 L-Threonine + 0.000223 10-Formyltetrahydrofolate + 0.000223 Chorismate + 0.000223 Riboflavin + 0.02561 dGTP + 0.007519 Mg + 0.006744 Spermidine + 0.2823 L-Isoleucine + 0.000223 5-Methyltetrahydrofolate + 0.02561 dCTP + 0.02481 TTP + 0.000223 Siroheme + 5.5e-05 Bactoprenyl diphosphate + 0.006767 Fe2+ + 0.006767 fe3 + 0.001345 two linked disacharide tripeptide murein units (uncrosslinked, middle of chain) + 0.000605 two disacharide linked murein units, tripeptide crosslinked tetrapeptide (A2pm->D-ala) (middle of chain) + 0.005381 two linked disacharide tetrapeptide murein units (uncrosslinked, middle of chain) + 0.005448 two disacharide linked murein units, tetrapeptide corsslinked tetrapeptide (A2pm->D-ala) (middle of chain) + 0.000673 three disacharide linked murein units (tetrapeptide crosslinked tetrapeptide (A2pm->D-ala) & tetrapeptide corsslinked tetrapeptide (A2pm->D-ala)) (middle of chain) => 59.81 ADP + 58.8062 Phosphate + 0.7498 PPi + 59.81 H+ + Biomass in the cytosol. Biomass_Bacteria, no gene assigned.
- H2O + H+ + 2,3-Diaminopropionate => 2 NH3 + Pyruvate in the cytosol. 2,3-Diaminopropionate ammonia-lyase (EC 4.3.1.15), no gene assigned.
- H2O + Cystathionine <=> NH3 + Pyruvate + Homocysteine in the cytosol. Cystathionine L-homocysteine-lyase (deaminating) (EC 4.4.1.8), no gene assigned.
- TPP + ALCTT <=> Pyruvate + 2-Hydroxyethyl-ThPP in the cytosol. 2-Acetolactate pyruvate-lyase (carboxylating) (EC 2.2.1.6), no gene assigned.
- CoA + Pyruvate + Oxidizedferredoxin => CO2 + Acetyl-CoA + H+ + Reducedferredoxin in the cytosol. rxn05938 (EC 1.2.7.1), no gene assigned.
- Acetyl-CoA + Heparan sulfate alpha-D-glucosaminide <=> CoA + Heparan sulfate N-acetyl-alpha-D-glucosaminide in the cytosol. Acetyl-CoA:heparan-alpha-D-glucosaminide N-acetyltransferase (EC 2.3.1.78), no gene assigned.
- Acetyl-CoA + Spermidine => CoA + H+ + N8-Acetylspermidine in the cytosol. Spermidine acetyltransferase (N8) (EC 2.3.1.57), no gene assigned.
- 2 Acetyl-CoA + Spermine => 2 CoA + 2 H+ + N1,N12-Diacetylspermine in the cytosol. Spermidine acetyltransferase (spermine) (EC 2.3.1.57), no gene assigned.
- Acetyl-CoA + Histone-L-lysine => CoA + Acetylhistone in the cytosol. Acetyl-CoA:histone acetyltransferase (EC 2.3.1.48), no gene assigned.
- H2O + 4-Coumaroyl-CoA <=> Acetyl-CoA + p-Hydroxybenzaldehyde in the cytosol. Enoyl-CoA hydratase/aldolase, no gene assigned.
- H2O + NAD + CoA + 4-Coumaroyl-CoA <=> NADH + Acetyl-CoA + H+ + 4-hydroxybenoyl-CoA in the cytosol. 4-hydroxybenzoyl-CoA formation, no gene assigned.
- H2O + 4-hydroxybenoyl-CoA <=> CoA + H+ + 4-Hydroxybenzoate in the cytosol. 4-hydroxybenzoate formation, no gene assigned.
- NAD + 4-Hydroxy-benzylalcohol <=> NADH + H+ + p-Hydroxybenzaldehyde in the cytosol. 4-hydroxy-benzyl-alcohol dehydrogenase, no gene assigned.
- 2 L-Glutamate + Oxidizedferredoxin <=> 2-Oxoglutarate + L-Glutamine + 2 H+ + Reducedferredoxin in the cytosol. L-Glutamate:ferredoxin oxidoreductase (transaminating) (EC 1.4.7.1), no gene assigned.
- 2-Oxoglutarate + 4-Hydroxy-L-glutamate <=> L-Glutamate + 4-Hydroxy-2-oxoglutarate in the cytosol. 4-Hydroxy-L-glutamate:2-oxoglutarate aminotransferase (EC 2.6.1.23, 2.6.1.1), no gene assigned.
- ATP + L-Glutamate + 10-Formyltetrahydrofolate => ADP + Phosphate + H+ + 10-Formyl-THF-L-glutamate in the cytosol. 10-Formyltetrahydrofolate:L-glutamate ligase (ADP-forming) (EC 6.3.2.12, 6.3.2.17), no gene assigned.
- ATP + L-Glutamate + 10-Formyl-THF-L-glutamate => ADP + Phosphate + H+ + 10-Formyl-THF-polyglutamate in the cytosol. 10-Formyltetrahydrofolyl L-glutamate:L-glutamate gamma-ligase (EC 6.3.2.17), no gene assigned.
- 2-Oxoglutarate + L-Glutamine + coenzyme ferredoxin 420-2 (reduced) <=> 2 L-Glutamate + coenzyme ferredoxin 420-2 (oxidized) in the cytosol. glutamate synthase (F420), no gene assigned.
- NADPH + H+ + Isopentenyldiphosphate + coenzyme ferredoxin 420-2 (oxidized) <=> NADP + DMAPP + coenzyme ferredoxin 420-2 (reduced) in the cytosol. isopentenyl diphosphate isomerase (type3), no gene assigned.
- CO2 + H+ + Succinyl-CoA + Reducedferredoxin <=> CoA + 2-Oxoglutarate + Oxidizedferredoxin in the cytosol. 2-oxoglutarate synthase (rev) (EC 1.2.7.3), no gene assigned.
- NADH + 2-Oxoglutarate + H+ => NAD + 2-Hydroxyglutarate in the cytosol. rxn11732 (EC 1.1.1.95), no gene assigned.
- 2 Oxidizedferredoxin + H2 => 2 H+ + 2 Reducedferredoxin in the cytosol. Reduced ferredoxin:H+ oxidoreductase (EC 1.12.7.2), no gene assigned.
- NADP + H+ + Reducedferredoxin <=> NADPH + Oxidizedferredoxin in the cytosol. Ferredoxin:NADP+ oxidoreductase (EC 1.18.1.2), no gene assigned.
- CoA + 2-Oxobutyrate + Oxidizedferredoxin <=> CO2 + H+ + Propionyl-CoA + Reducedferredoxin in the cytosol. 2-oxobutanoate:ferredoxin 2-oxidoreductase (CoA-propionylating) (EC 1.2.7.1, 1.2.7.2), no gene assigned.
- Pyruvate + H+ + Protein N-pros-phosphohistidine => Phosphoenolpyruvate + Protein histidine in the cytosol. Phosphoenolpyruvate:protein-L-histidine N-pros-phosphotransferase (EC 2.7.3.9), no gene assigned.
- Phosphoenolpyruvate + CDP => Pyruvate + CTP in the cytosol. CTP:pyruvate O2-phosphotransferase (EC 2.7.1.40), no gene assigned.
- CoA + Pyruvate + FMN + H+ => CO2 + Acetyl-CoA + FMNH2 in the cytosol. PDH2 (EC 1.2.7.1), no gene assigned.
- 5-10-Methylenetetrahydrofolate + dUMP + FMNH2 <=> FMN + Tetrahydrofolate + dTMP in the cytosol. TMDSf (EC 2.1.1.45), no gene assigned.
- NAD + Tetrahydrofolate => NADH + 3 H+ + Folate in the cytosol. 5,6,7,8-Tetrahydrofolate:NAD+ oxidoreductase (EC 1.5.1.3), no gene assigned.
- NADP + Tetrahydrofolate => NADPH + 3 H+ + Folate in the cytosol. 5,6,7,8-Tetrahydrofolate:NADP+ oxidoreductase (EC 1.5.1.3), no gene assigned.
- Tetrahydrofolate + S-aminomethyldihydrolipoamide <=> NH3 + 5-10-Methylenetetrahydrofolate + Dihydrolipoamide in the cytosol. glycine-cleavage system (lipoamide) irreversible, mitochondrial (EC 2.1.2.10), no gene assigned.
- 5-10-Methylenetetrahydrofolate + FADH2 + tRNA UpsiC => FAD + Tetrahydrofolate + tRNA TpsiC in the cytosol. 5,10-Methylenetetrahydrofolate:tRNA-UpsiC (EC 2.1.1.74), no gene assigned.
- NAD + Dihydrolipoamide <=> NADH + H+ + Lipoamide in the cytosol. Dihydrolipoamide:NAD+ oxidoreductase (EC 1.8.1.4), no gene assigned.
- Pyruvate + dCTP <=> Phosphoenolpyruvate + dCDP in the cytosol. rxn90004 (EC 2.7.1.40), no gene assigned.
- UDP + Phosphoenolpyruvate => Pyruvate + UTP in the cytosol. UTP:pyruvate O2-phosphotransferase (EC 2.7.1.40), no gene assigned.
- Pyruvate + TTP <=> Phosphoenolpyruvate + dTDP in the cytosol. rxn90005 (EC 2.7.1.40), no gene assigned.
- Phosphoenolpyruvate + IDP => Pyruvate + ITP in the cytosol. ITP:pyruvate O2-phosphotransferase (EC 2.7.1.40), no gene assigned.
- ITP + D-fructose-6-phosphate => IDP + D-fructose-1,6-bisphosphate in the cytosol. ITP:D-fructose-6-phosphate 1-phosphotransferase (EC 2.7.1.11), no gene assigned.
- AMP + ITP <=> ADP + IDP in the cytosol. adentylate kinase (ITP) (EC 2.7.4.3), no gene assigned.
- ITP + Sedoheptulose7-phosphate => IDP + Sedoheptulose 1,7-bisphosphate in the cytosol. ITP:Sedoheptulose 7-phosphate 1-phosphotransferase (EC 2.7.1.11), no gene assigned.
- UTP + D-fructose-6-phosphate => UDP + D-fructose-1,6-bisphosphate in the cytosol. UTP:D-fructose-6-phosphate 1-phosphotransferase (EC 2.7.1.11), no gene assigned.
- UTP + Sedoheptulose7-phosphate => UDP + Sedoheptulose 1,7-bisphosphate in the cytosol. UTP:Sedoheptulose 7-phosphate 1-phosphotransferase (EC 2.7.1.11), no gene assigned.
- UTP + flavodoxin (reduced) <=> H2O + dUTP + flavodoxin (oxidized) in the cytosol. ribonucleoside-triphosphate reductase (UTP) (flavodoxin), no gene assigned.
- NADPH + H+ + flavodoxin (oxidized) <=> NADP + flavodoxin (reduced) in the cytosol. flavodoxin reductase (NADPH) (EC 1.18.1.2), no gene assigned.
- ATP + flavodoxin (reduced) <=> H2O + dATP + flavodoxin (oxidized) in the cytosol. ribonucleoside-triphosphate reductase (ATP) (flavodoxin), no gene assigned.
- H+ + dATP + 3-Phosphoglycerate <=> dADP + 1,3-Bisphospho-D-glycerate in the cytosol. rxn90003 (EC 2.7.2.3), no gene assigned.
- H+ + 3-Phosphoglycerate + dGTP <=> 1,3-Bisphospho-D-glycerate + dGDP in the cytosol. rxn90002 (EC 2.7.2.3), no gene assigned.
- CTP + flavodoxin (reduced) <=> H2O + dCTP + flavodoxin (oxidized) in the cytosol. ribonucleoside-triphosphate reductase (CTP) (flavodoxin), no gene assigned.
- UTP + N-Acetyl-D-glucosamine1-phosphate <=> PPi + UDP-N-acetyl-D-galactosamine in the cytosol. UDP-N-acetylglucosamine diphosphorylase (EC 2.7.7.23), no gene assigned.
- UDP-N-acetyl-D-galactosamine + D-Glucuronyl-N-acetyl-1,3-beta-D-galactosaminylproteoglycan <=> UDP + N-Acetyl-beta-D-galactosaminyl-1,4-beta-D-glucuronyl-N-acetyl-1,3- beta-D-galactosaminylproteoglycan in the cytosol. UDP-N-acetyl-D-galactosamine:D-glucuronyl-N-acetyl-1,3-beta-D- (EC 2.4.1.175), no gene assigned.
- H2O + UDP-N-acetyl-D-galactosamine => UMP + N-Acetyl-D-galactosamine 1-phosphate in the cytosol. UDP-N-acetyl-D-galactosamine pyrophosphohydrolase (periplasm) (EC 3.6.1.45), no gene assigned.
- Undecaprenylphosphate + UDP-N-acetylmuramoyl-L-alanyl-D-glutamyl-L-lysyl-D-alanyl-D-alanine <=> UMP + N-acetylmuramoyl-L-alanyl-D-glutamyl-L-lysyl-D-alanyl-D-alanine-diphosphoundecaprenol in the cytosol. UDPMurAc(oyl-L-Ala-D-gamma-Glu-L-Lys-D-Ala-D-Ala):undecaprenyl- (EC 2.7.8.13), no gene assigned.
- UDP-N-acetylglucosamine + N-acetylmuramoyl-L-alanyl-D-glutamyl-L-lysyl-D-alanyl-D-alanine-diphosphoundecaprenol <=> UDP + Undecaprenyl-diphospho-N-acetylmuramoyl-(N-acetylglucosamine)-L-alanyl-D-glutamyl-L-lysyl-D-alanyl-D-alanine in the cytosol. UDP-N-acetylglucosamine-N-acetylmuramyl-(pentapeptide)pyrophosphoryl-undecaprenol N-acetylglucosamine transferase (EC 2.4.1.227), no gene assigned.
- ATP + NH3 + Undecaprenyl-diphospho-N-acetylmuramoyl-(N-acetylglucosamine)-L-alanyl-D-glutamyl-L-lysyl-D-alanyl-D-alanine => ADP + Phosphate + H+ + Undecaprenyl-diphospho-N-acetylmuramoyl-(N-acetylglucosamine)-L-alanyl-D-glutaminyl-L-lysyl-D-alanyl-D-alanine in the cytosol. Undecaprenyl-diphospho-N-acetylmuramoyl-(N-acetylglucosamine)- (EC 6.3.1.2), no gene assigned.
- CTP + D-fructose-6-phosphate => CDP + D-fructose-1,6-bisphosphate in the cytosol. CTP:D-fructose-6-phosphate 1-phosphotransferase (EC 2.7.1.11), no gene assigned.
- CTP + Sedoheptulose7-phosphate => CDP + Sedoheptulose 1,7-bisphosphate in the cytosol. CTP:Sedoheptulose 7-phosphate 1-phosphotransferase (EC 2.7.1.11), no gene assigned.
- CTP + N-Acylneuraminate => PPi + CMP-N-acylneuraminate in the cytosol. CTP:N-acylneuraminate cytidylyltransferase (EC 2.7.7.43), no gene assigned.
- CTP + 1,2-didodecanoyl-sn-glycerol 3-phosphate <=> PPi + CDP-1,2-didodecanoylglycerol in the cytosol. CDP-diacylglycerol synthetase (n-C12:0) (EC 2.7.7.41), no gene assigned.
- Glycerol-3-phosphate + CDP-1,2-didodecanoylglycerol <=> CMP + Phosphatidylglycerophosphate didodecanoyl in the cytosol. Phosphatidylglycerol synthase (n-C12:0) (EC 2.7.8.5), no gene assigned.
- H2O + Phosphatidylglycerophosphate didodecanoyl => Phosphate + H+ + Phosphatidylglycerol didodecanoyl in the cytosol. phosphatidylglycerol phosphate phosphatase (n-C14:0) (EC 3.1.3.27), no gene assigned.
- L-Serine + CDP-1,2-didodecanoylglycerol => CMP + H+ + phosphatidylserine didodecanoyl in the cytosol. Phosphatidylserine syntase (n-C12:0) (EC 2.7.8.8), no gene assigned.
- CTP + 1,2-ditetradecanoyl-sn-glycerol 3-phosphate <=> PPi + CDP-1,2-ditetradecanoylglycerol in the cytosol. CDP-diacylglycerol synthetase (n-C14:0) (EC 2.7.7.41), no gene assigned.
- Glycerol-3-phosphate + CDP-1,2-ditetradecanoylglycerol <=> CMP + Phosphatidylglycerophosphate ditetradecanoyl in the cytosol. Phosphatidylglycerol synthase (n-C14:0) (EC 2.7.8.5), no gene assigned.
- H2O + Phosphatidylglycerophosphate ditetradecanoyl => Phosphate + H+ + Phosphatidylglycerol ditetradecanoyl in the cytosol. phosphatidylglycerol phosphate phosphatase (n-C14:0) (EC 3.1.3.27), no gene assigned.
- L-Serine + CDP-1,2-ditetradecanoylglycerol => CMP + H+ + phosphatidylserine ditetradecanoyl in the cytosol. Phosphatidylserine syntase (n-C14:0) (EC 2.7.8.8), no gene assigned.
- CTP + 1,2-ditetradec-7-enoyl-sn-glycerol 3-phosphate <=> PPi + CDP-1,2-ditetradec-7-enoylglycerol in the cytosol. CDP-diacylglycerol synthetase (n-C14:1) (EC 2.7.7.41), no gene assigned.
- Glycerol-3-phosphate + CDP-1,2-ditetradec-7-enoylglycerol <=> CMP + Phosphatidylglycerophosphate ditetradec-7-enoyl in the cytosol. Phosphatidylglycerol synthase (n-C14:1) (EC 2.7.8.5), no gene assigned.
- H2O + Phosphatidylglycerophosphate ditetradec-7-enoyl => Phosphate + H+ + Phosphatidylglycerol ditetradec-7-enoyl in the cytosol. phosphatidylglycerol phosphate phosphatase (n-C14:1) (EC 3.1.3.27), no gene assigned.
- L-Serine + CDP-1,2-ditetradec-7-enoylglycerol => CMP + H+ + phosphatidylserine ditetradec-7-enoyl in the cytosol. Phosphatidylserine syntase (n-C14:1) (EC 2.7.8.8), no gene assigned.
- CTP + 1,2-dihexadecanoyl-sn-glycerol 3-phosphate <=> PPi + CDP-1,2-dihexadecanoylglycerol in the cytosol. CDP-diacylglycerol synthetase (n-C16:0) (EC 2.7.7.41), no gene assigned.
- Glycerol-3-phosphate + CDP-1,2-dihexadecanoylglycerol => CMP + Phosphatidylglycerophosphate dihexadecanoyl in the cytosol. Phosphatidylglycerol synthase (n-C16:0) (EC 2.7.8.5), no gene assigned.
- H2O + Phosphatidylglycerophosphate dihexadecanoyl => Phosphate + H+ + Phosphatidylglycerol dihexadecanoyl in the cytosol. phosphatidylglycerol phosphate phosphatase (n-C16:0) (EC 3.1.3.27), no gene assigned.
- L-Serine + CDP-1,2-dihexadecanoylglycerol => CMP + H+ + phosphatidylserine dihexadecanoyl in the cytosol. Phosphatidylserine syntase (n-C16:0) (EC 2.7.8.8), no gene assigned.
- CTP + 1,2-dihexadec-9-enoyl-sn-glycerol 3-phosphate <=> PPi + CDP-1,2-dihexadec-9-enoylglycerol in the cytosol. CDP-diacylglycerol synthetase (n-C16:1) (EC 2.7.7.41), no gene assigned.
- Glycerol-3-phosphate + CDP-1,2-dihexadec-9-enoylglycerol <=> CMP + Phosphatidylglycerophosphate dihexadec-9-enoyl in the cytosol. Phosphatidylglycerol synthase (n-C16:1) (EC 2.7.8.5), no gene assigned.
- H2O + Phosphatidylglycerophosphate dihexadec-9-enoyl => Phosphate + H+ + Phosphatidylglycerol dihexadec-9-enoyl in the cytosol. phosphatidylglycerol phosphate phosphatase (n-C16:1) (EC 3.1.3.27), no gene assigned.
- 2 S-Adenosyl-L-methionine + Phosphatidylglycerol dihexadec-9-enoyl => 2 S-Adenosyl-homocysteine + 2 H+ + cyclopropane phosphatidylglycerol dihexadec-9,10-cyclo-anoyl in the cytosol. cyclopropane fatty acid synthase (Phosphatidylglycerol, n-C16:0) (EC 2.1.1.79), no gene assigned.
- L-Serine + CDP-1,2-dihexadec-9-enoylglycerol => CMP + H+ + phosphatidylserine dihexadec-9-enoyl in the cytosol. Phosphatidylserine syntase (n-C16:1) (EC 2.7.8.8), no gene assigned.
- CTP + 1,2-dioctadecanoyl-sn-glycerol 3-phosphate <=> PPi + CDP-1,2-dioctadecanoylglycerol in the cytosol. CDP-diacylglycerol synthetase (n-C18:0) (EC 2.7.7.41), no gene assigned.
- Glycerol-3-phosphate + CDP-1,2-dioctadecanoylglycerol <=> CMP + Phosphatidylglycerophosphate dioctadecanoyl in the cytosol. Phosphatidylglycerol synthase (n-C18:0) (EC 2.7.8.5), no gene assigned.
- H2O + Phosphatidylglycerophosphate dioctadecanoyl => Phosphate + H+ + Phosphatidylglycerol dioctadecanoyl in the cytosol. phosphatidylglycerol phosphate phosphatase (n-C18:0) (EC 3.1.3.27), no gene assigned.
- L-Serine + CDP-1,2-dioctadecanoylglycerol => CMP + H+ + phosphatidylserine dioctadecanoyl in the cytosol. Phosphatidylserine syntase (n-C18:0) (EC 2.7.8.8), no gene assigned.
- CTP + 1,2-dioctadec-11-enoyl-sn-glycerol 3-phosphate <=> PPi + CDP-1,2-dioctadec-11-enoylglycerol in the cytosol. CDP-diacylglycerol synthetase (n-C18:1) (EC 2.7.7.41), no gene assigned.
- Glycerol-3-phosphate + CDP-1,2-dioctadec-11-enoylglycerol <=> CMP + Phosphatidylglycerophosphate dioctadec-11-enoyl in the cytosol. Phosphatidylglycerol synthase (n-C18:1) (EC 2.7.8.5), no gene assigned.
- H2O + Phosphatidylglycerophosphate dioctadec-11-enoyl => Phosphate + H+ + Phosphatidylglycerol dioctadec-11-enoyl in the cytosol. phosphatidylglycerol phosphate phosphatase (n-C18:1) (EC 3.1.3.27), no gene assigned.
- 2 S-Adenosyl-L-methionine + Phosphatidylglycerol dioctadec-11-enoyl => 2 S-Adenosyl-homocysteine + 2 H+ + cyclopropane phosphatidylglycerol dioctadec-11,12-cyclo-anoyl in the cytosol. cyclopropane fatty acid synthase (Phosphatidylglycerol, n-C18:0) (EC 2.1.1.79), no gene assigned.
- L-Serine + CDP-1,2-dioctadec-11-enoylglycerol => CMP + H+ + phosphatidylserine dioctadec-11-enoyl in the cytosol. Phosphatidylserine syntase (n-C18:1) (EC 2.7.8.8), no gene assigned.
- CTP + L-Cysteine + 4-phosphopantothenate => Phosphate + H+ + CDP + (R)-4'-Phosphopantothenoyl-L-cysteine in the cytosol. phosphopantothenate-cysteine ligase (EC 6.3.2.5), no gene assigned.
- CTP + 1,2-diisoheptadecanoyl-sn-glycerol 3-phosphate <=> PPi + CDP-1,2-diisoheptadecanoylglycerol in the cytosol. isoheptadecanoyl-phosphatidate cytidylyltransferase (EC 2.7.7.41), no gene assigned.
- L-Serine + CDP-1,2-diisoheptadecanoylglycerol => CMP + H+ + Diisoheptadecanoylphosphatidylserine in the cytosol. isoheptadecanoyl-CDPdiacylglycerol-serine O-phosphatidyltransferase (EC 2.7.8.8), no gene assigned.
- Glycerol-3-phosphate + CDP-1,2-diisoheptadecanoylglycerol => CMP + Diisoheptadecanoylphosphatidylglycerophosphate in the cytosol. isoheptadecanoyl-CDPdiacylglycerol:sn-glycerol-3-phosphate 3-phosphatidyltransferase (EC 2.7.8.5), no gene assigned.
- H2O + Diisoheptadecanoylphosphatidylglycerophosphate => Phosphate + H+ + Diisoheptadecanoylphosphatidylglycerol in the cytosol. isoheptadecanoyl-Phosphatidylglycerophosphate phosphohydrolase (EC 3.1.3.27), no gene assigned.
- CTP + 1,2-dianteisoheptadecanoyl-sn-glycerol 3-phosphate <=> PPi + CDP-1,2-dianteisoheptadecanoylglycerol in the cytosol. anteisoheptadecanoyl-phosphatidate cytidylyltransferase (EC 2.7.7.41), no gene assigned.
- L-Serine + CDP-1,2-dianteisoheptadecanoylglycerol => CMP + H+ + Dianteisoheptadecanoylphosphatidylserine in the cytosol. anteisoheptadecanoyl-CDPdiacylglycerol-serine O-phosphatidyltransferase (EC 2.7.8.8), no gene assigned.
- Glycerol-3-phosphate + CDP-1,2-dianteisoheptadecanoylglycerol => CMP + Dianteisoheptadecanoylphosphatidylglycerophosphate in the cytosol. anteisoheptadecanoyl-CDPdiacylglycerol:sn-glycerol-3-phosphate 3-phosphatidyltransferase (EC 2.7.8.5), no gene assigned.
- H2O + Dianteisoheptadecanoylphosphatidylglycerophosphate => Phosphate + H+ + Dianteisoheptadecanoylphosphatidylglycerol in the cytosol. anteisoheptadecanoyl-Phosphatidylglycerophosphate phosphohydrolase (EC 3.1.3.27), no gene assigned.
- CTP + 1,2-diisotetradecanoyl-sn-glycerol 3-phosphate <=> PPi + CDP-1,2-diisotetradecanoylglycerol in the cytosol. isotetradecanoyl-phosphatidate cytidylyltransferase (EC 2.7.7.41), no gene assigned.
- L-Serine + CDP-1,2-diisotetradecanoylglycerol => CMP + H+ + Diisotetradecanoylphosphatidylserine in the cytosol. isotetradecanoyl-CDPdiacylglycerol-serine O-phosphatidyltransferase (EC 2.7.8.8), no gene assigned.
- Glycerol-3-phosphate + CDP-1,2-diisotetradecanoylglycerol => CMP + Diisotetradecanoylphosphatidylglycerophosphate in the cytosol. isotetradecanoyl-CDPdiacylglycerol:sn-glycerol-3-phosphate 3-phosphatidyltransferase (EC 2.7.8.5), no gene assigned.
- H2O + Diisotetradecanoylphosphatidylglycerophosphate => Phosphate + H+ + Diisotetradecanoylphosphatidylglycerol in the cytosol. isotetradecanoyl-Phosphatidylglycerophosphate phosphohydrolase (EC 3.1.3.27), no gene assigned.
- CTP + 1,2-diisopentadecanoyl-sn-glycerol 3-phosphate <=> PPi + CDP-1,2-diisopentadecanoylglycerol in the cytosol. isopentadecanoyl-phosphatidate cytidylyltransferase (EC 2.7.7.41), no gene assigned.
- L-Serine + CDP-1,2-diisopentadecanoylglycerol => CMP + H+ + Diisopentadecanoylphosphatidylserine in the cytosol. isopentadecanoyl-CDPdiacylglycerol-serine O-phosphatidyltransferase (EC 2.7.8.8), no gene assigned.
- Glycerol-3-phosphate + CDP-1,2-diisopentadecanoylglycerol => CMP + Diisopentadecanoylphosphatidylglycerophosphate in the cytosol. isopentadecanoyl-CDPdiacylglycerol:sn-glycerol-3-phosphate 3-phosphatidyltransferase (EC 2.7.8.5), no gene assigned.
- H2O + Diisopentadecanoylphosphatidylglycerophosphate => Phosphate + H+ + Diisopentadecanoylphosphatidylglycerol in the cytosol. isopentadecanoyl-Phosphatidylglycerophosphate phosphohydrolase (EC 3.1.3.27), no gene assigned.
- CTP + 1,2-dianteisopentadecanoyl-sn-glycerol 3-phosphate <=> PPi + CDP-1,2-dianteisopentadecanoylglycerol in the cytosol. anteisopentadecanoyl-phosphatidate cytidylyltransferase (EC 2.7.7.41), no gene assigned.
- L-Serine + CDP-1,2-dianteisopentadecanoylglycerol => CMP + H+ + Dianteisopentadecanoylphosphatidylserine in the cytosol. anteisopentadecanoyl-CDPdiacylglycerol-serine O-phosphatidyltransferase (EC 2.7.8.8), no gene assigned.
- Glycerol-3-phosphate + CDP-1,2-dianteisopentadecanoylglycerol => CMP + Dianteisopentadecanoylphosphatidylglycerophosphate in the cytosol. anteisopentadecanoyl-CDPdiacylglycerol:sn-glycerol-3-phosphate 3-phosphatidyltransferase (EC 2.7.8.5), no gene assigned.
- H2O + Dianteisopentadecanoylphosphatidylglycerophosphate => Phosphate + H+ + Dianteisopentadecanoylphosphatidylglycerol in the cytosol. anteisopentadecanoyl-Phosphatidylglycerophosphate phosphohydrolase (EC 3.1.3.27), no gene assigned.
- CTP + 1,2-diisohexadecanoyl-sn-glycerol 3-phosphate <=> PPi + CDP-1,2-diisohexadecanoylglycerol in the cytosol. isohexadecanoyl-phosphatidate cytidylyltransferase (EC 2.7.7.41), no gene assigned.
- L-Serine + CDP-1,2-diisohexadecanoylglycerol => CMP + H+ + Diisohexadecanoylphosphatidylserine in the cytosol. isohexadecanoyl-CDPdiacylglycerol-serine O-phosphatidyltransferase (EC 2.7.8.8), no gene assigned.
- Glycerol-3-phosphate + CDP-1,2-diisohexadecanoylglycerol => CMP + Diisohexadecanoylphosphatidylglycerophosphate in the cytosol. isohexadecanoyl-CDPdiacylglycerol:sn-glycerol-3-phosphate 3-phosphatidyltransferase (EC 2.7.8.5), no gene assigned.
- H2O + Diisohexadecanoylphosphatidylglycerophosphate => Phosphate + H+ + Diisohexadecanoylphosphatidylglycerol in the cytosol. isohexadecanoyl-Phosphatidylglycerophosphate phosphohydrolase (EC 3.1.3.27), no gene assigned.
- 2-Oxobutyrate + 2-Hydroxyethyl-ThPP => TPP + 2-Aceto-2-hydroxybutanoate in the cytosol. (S)-2-Aceto-2-hydroxybutanoate pyruvate-lyase (carboxylating) (EC 2.2.1.6), no gene assigned.
- TPP + D-Xylulose5-phosphate <=> Glyceraldehyde3-phosphate + 2-(1,2-Dihydroxyethyl)-TPP in the cytosol. D-xylulose-5-phosphate:thiamin diphosphate (EC 2.2.1.1, 2.2.1.3), no gene assigned.
- TPP + Sedoheptulose7-phosphate <=> ribose-5-phosphate + 2-(1,2-Dihydroxyethyl)-TPP in the cytosol. D-Sedoheptulose-7-phosphate:thiamin diphosphate (EC 2.2.1.1), no gene assigned.
- D-mannose-6-phosphate <=> D-fructose-6-phosphate in the cytosol. D-Mannose-6-phosphate ketol-isomerase (EC 5.3.1.8), no gene assigned.
- PPi + D-fructose-6-phosphate => Phosphate + H+ + D-fructose-1,6-bisphosphate in the cytosol. Pyrophosphate:D-fructose-6-phosphate 1-phosphotransferase (EC 2.7.1.90), no gene assigned.
- D-glucose-6-phosphate <=> D-fructose-6-phosphate in the cytosol. D-Glucose-6-phosphate ketol-isomerase (EC 5.3.1.9), no gene assigned.
- NADP + trans-1,2-Dihydrobenzene-1,2-diol => NADPH + H+ + Catechol in the cytosol. trans-1,2-dihydrobenzene-1,2-diol:NADP+ oxidoreductase (EC 1.3.1.20), no gene assigned.
- H2O + Glycerophosphodiester => Alcohol + Glycerol-3-phosphate in the cytosol. Glycerophosphodiester glycerophosphohydrolase (EC 3.1.4.46), no gene assigned.
- H2O + Alcohol + R-S-S-R => 2 RSH + ROOH in the cytosol. thiol-containing-reductant:hydroperoxide oxidoreductase (EC 1.11.1.15), no gene assigned.
- 2 RSH + ROOH <=> H2O + ROH + R-S-S-R in the cytosol. thiol-containing-reductant:hydroperoxide oxidoreductase (EC 1.11.1.15), no gene assigned.
- Glycerol-3-phosphate + 0.1 Palmitoyl-CoA + 0.03 strcoa + 0.03 Myristoyl-CoA + 0.07 fa11coa + 0.17 fa12coa + 0.01 fa1coa + 0.2 fa3coa + 0.34 fa4coa + 0.05 fa6coa <=> CoA + 0.01 1ag3p_BS in the cytosol. G3POA_BS (EC 2.3.1.15), no gene assigned.
- Glycerol-3-phosphate + 0.1 Palmitoyl-CoA + 0.03 strcoa + 0.03 Myristoyl-CoA + 0.07 Iso-C17:0 CoA + 0.17 Anteiso-C17:0 CoA + 0.01 Iso-C14:0 CoA + 0.2 Iso-C15:0 CoA + 0.34 Anteiso-C15:0 CoA + 0.05 Iso-C16:0 CoA <=> CoA + 0.01 1ag3p_BS in the cytosol. glycerol-3-phosphate O-acyltransferase (EC 2.3.1.15), no gene assigned.
- Glycerol-3-phosphate + Dodecanoyl-ACP => ACP + 1-dodecanoyl-sn-glycerol 3-phosphate in the cytosol. glycerol-3-phosphate acyltransferase (C12:0) (EC 2.3.1.15), no gene assigned.
- Tetradecenoyl-ACP + 1-tetradec-7-enoyl-sn-glycerol 3-phosphate <=> ACP + 1,2-ditetradec-7-enoyl-sn-glycerol 3-phosphate in the cytosol. 1-tetradec-7-enoyl-sn-glycerol 3-phosphate O-acyltransferase (n-C14:1) (EC 2.3.1.51), no gene assigned.
- Octadecenoyl-ACP + 1-octadec-11-enoyl-sn-glycerol 3-phosphate <=> ACP + 1,2-dioctadec-11-enoyl-sn-glycerol 3-phosphate in the cytosol. 1-octadec-7-enoyl-sn-glycerol 3-phosphate O-acyltransferase (n-C18:1) (EC 2.3.1.51), no gene assigned.
- Glycerol-3-phosphate + Tetradecenoyl-ACP <=> ACP + 1-tetradec-7-enoyl-sn-glycerol 3-phosphate in the cytosol. glycerol-3-phosphate acyltransferase (C14:1) (EC 2.3.1.15), no gene assigned.
- Glycerol-3-phosphate + Octadecenoyl-ACP <=> ACP + 1-octadec-11-enoyl-sn-glycerol 3-phosphate in the cytosol. glycerol-3-phosphate acyltransferase (C18:1) (EC 2.3.1.15), no gene assigned.